# Cardiolipin Biosynthesis CL(18:2(9Z,12Z)/20:2(11Z,14Z)/22:5(7Z,10Z,13Z,16Z,19Z)/18:2(9Z,12Z)) (SMP0218092)

Organism: Homo sapiens
Category: Metabolite Pathway / Metabolic

## Description
Cardiolipin (CL) is an important component of the inner mitochondrial membrane where it constitutes about 20% of the total lipid composition. It is essential for the optimal function of numerous enzymes that are involved in mitochondrial energy metabolism (Wikipedia). Cardiolipin biosynthesis occurs mainly in the mitochondria, but there also exists an alternative synthesis route for CDP-diacylglycerol that takes place in the endoplasmic reticulum. This second route may supplement this pathway. All membrane-localized enzymes are coloured dark green in the image. First, dihydroxyacetone phosphate (or glycerone phosphate) from glycolysis is used by the cytosolic enzyme glycerol-3-phosphate dehydrogenase [NAD(+)] to synthesize sn-glycerol 3-phosphate. Second, the mitochondrial outer membrane enzyme glycerol-3-phosphate acyltransferase esterifies an acyl-group to the sn-1 position of sn-glycerol 3-phosphate to form 1-acyl-sn-glycerol 3-phosphate (lysophosphatidic acid or LPA). Third, the enzyme 1-acyl-sn-glycerol-3-phosphate acyltransferase converts LPA into phosphatidic acid (PA or 1,2-diacyl-sn-glycerol 3-phosphate) by esterifying an acyl-group to the sn-2 position of the glycerol backbone. PA is then transferred to the inner mitochondrial membrane to continue cardiolipin synthesis. Fourth, magnesium-dependent phosphatidate cytidylyltransferase catalyzes the conversion of PA into CDP-diacylglycerol. Fifth, CDP-diacylglycerol--glycerol-3-phosphate 3-phosphatidyltransferase synthesizes phosphatidylglycerophosphate (PGP). Sixth, phosphatidylglycerophosphatase and protein-tyrosine phosphatase dephosphorylates PGP to form phosphatidylglycerol (PG). Last, cardiolipin synthase catalyzes the synthesis of cardiolipin by transferring a phosphatidyl group from a second CDP-diacylglycerol to PG. It requires a divalent metal cation cofactor.

## References
PMID 16678169, PMID 21173190, PMID 22409430, PMID 18238778, PMID 16460752, PMID 24549054, PMID 7772607, PMID 14702039, PMID 17974005